KBase model GCF_000020725.1: Oxidative Phosphorylation
Organism: Citrifermentans bemidjiense Bem
7 reactions and 24 genes.
The model file names no subsystems; reactions are grouped by the subsystem or pathway that their identifiers have in BiGG, VMH, KEGG or MetaCyc, so a group may be only a fragment of its pathway.

reaction | equation | compartment | EC | gene rule | PMID
hydrogenase (ubiquinone-8: 2 protons) | 2 H+ [cytosol] + H2 [cytosol] + Ubiquinone-8 [cytosol] → 2 H+ [extracellular space] + Ubiquinol-8 [cytosol] | several | 1.18.99.1 | GBEM_RS06880 or (GBEM_RS15965 and GBEM_RS10105 and GBEM_RS06365 and GBEM_RS15945 and GBEM_RS15935) | -
succinate dehyrdogenase | FADH2 + Ubiquinone-8 → FAD + H+ + Ubiquinol-8 | cytosol | - | GBEM_RS16625 and GBEM_RS16630 | -
formate dehydrogenase (quinone-8: 2 protons) | Formate [cytosol] + 3 H+ [cytosol] + Ubiquinone-8 [cytosol] → CO2 [cytosol] + 2 H+ [extracellular space] + Ubiquinol-8 [cytosol] | several | 1.2.2.1 | GBEM_RS07905 and GBEM_RS07920 and GBEM_RS11345 and GBEM_RS10925 and GBEM_RS10920 and GBEM_RS10915 and GBEM_RS11340 and GBEM_RS07910 and GBEM_RS07915 and GBEM_RS11350 | -
Hydrogenase (Demethylmenaquinone-8: 2 protons) | 2 H+ [cytosol] + H2 [cytosol] + 2-Demethylmenaquinone 8 [cytosol] → 2 H+ [extracellular space] + 2-Demethylmenaquinol 8 [cytosol] | several | 1.18.99.1 | GBEM_RS06880 | -
glycerol-3-phosphate dehydrogenase (menaquinone-8) | Glycerol-3-phosphate + Menaquinone 8 → Glycerone-phosphate + Menaquinol 8 | cytosol | 1.1.99.5 | GBEM_RS16840 | -
cytochrome oxidase bd (menaquinol-8: 2 protons) | 0.5 O2 [cytosol] + 2 H+ [cytosol] + Menaquinol 8 [cytosol] → H2O [cytosol] + 2 H+ [extracellular space] + Menaquinone 8 [cytosol] | several | - | GBEM_RS05460 or (GBEM_RS10105 and GBEM_RS06365) or GBEM_RS20095 or (GBEM_RS10110 and GBEM_RS06370) or GBEM_RS16635 | -
Hydrogenase (menaquinone8: 2 protons) | 2 H+ [cytosol] + H2 [cytosol] + Menaquinone 8 [cytosol] → 2 H+ [extracellular space] + Menaquinol 8 [cytosol] | several | 1.18.99.1 | GBEM_RS06880 | -

Genes: GBEM_RS06880, GBEM_RS15965, GBEM_RS10105, GBEM_RS06365, GBEM_RS15945, GBEM_RS15935, GBEM_RS16625, GBEM_RS16630, GBEM_RS07905, GBEM_RS07920, GBEM_RS11345, GBEM_RS10925, GBEM_RS10920, GBEM_RS10915, GBEM_RS11340, GBEM_RS07910, GBEM_RS07915, GBEM_RS11350, GBEM_RS16840, GBEM_RS05460, GBEM_RS20095, GBEM_RS10110, GBEM_RS06370, GBEM_RS16635